Stanieria-Cyanosphaera (paromita98/RECONSTRUCTION-OF-GENOME-SCALE-METABOLIC-MODEL): acetate conversion to acetyl-CoA
Organism: Stanieria cyanosphaera
3 reactions and 1 gene.

1. Acetate:CoA ligase (AMP-forming) (rxn00175_c0), EC 6.2.1.1
   ATP + CoA + Acetate => PPi + H+ + AMP + Acetyl-CoA  (cytosol)
   Genes: NC_019748_1_3292701_3294653

2. ATP:acetate adenylyltransferase (rxn00226_c0), EC 6.2.1.1
   ATP + Acetate => PPi + Acetyl adenylate  (cytosol)
   Genes: NC_019748_1_3292701_3294653

3. acetyl adenylate:CoA acetyltransferase (rxn00176_c0), EC 6.2.1.1
   CoA + Acetyl adenylate => H+ + AMP + Acetyl-CoA  (cytosol)
   Genes: NC_019748_1_3292701_3294653